Organism: Saccharomyces cerevisiae S288C
Source: YMDB

Reactions of these enzymes among the pathway's metabolites:
1. PA(14:1(9Z)/15:0) + Hydrogen Ion + Cytidine triphosphate => Pyrophosphate + CDP-DG(14:1(9Z)/15:0); enzyme: Phosphatidate cytidylyltransferase (CDS1), Phosphatidate cytidylyltransferase, mitochondrial (TAM41)
2. CDP-DG(14:1(9Z)/15:0) + Glycerol 3-phosphate => PGP(16:0/16:0) + Hydrogen Ion + Cytidine monophosphate; enzyme: CDP-diacylglycerol--glycerol-3-phosphate 3-phosphatidyltransferase (PGS1)
3. PGP(16:0/16:0) + water => phosphate + PG(16:0/16:0); enzyme: Phosphatidylglycerophosphatase GEP4, mitochondrial (GEP4)
4. PG(16:0/16:0) + CDP-DG(15:0/20:1(13Z)) => Cytidine monophosphate + Hydrogen Ion + CL(14:1(9Z)/15:0/15:0/20:1(13Z)); enzyme: Cardiolipin synthase (CRD1)
5. CL(14:1(9Z)/15:0/15:0/20:1(13Z)) => 1-MLCL(0:0/14:1(9Z)/15:0/15:0); enzyme: Cld1p (N1P9W4)
6. 2-MLCL(14:1(9Z)/15:0/15:0/0:0) => CL(14:1(9Z)/15:0/15:0/20:1(13Z)); enzyme: Taz1p (N1NWI7)

Proteins:
Probable 1-acyl-sn-glycerol-3-phosphate acyltransferase (SLC1, YDL052C, P33333); Glycerol-3-phosphate O-acyltransferase 1 (GPT1, YBL011W, P32784); Glycerol-3-phosphate O-acyltransferase 2 (GPT2, YKR067W, P36148); Lysophospholipid acyltransferase (ALE1, YOR175C, Q08548); CDP-diacylglycerol--glycerol-3-phosphate 3-phosphatidyltransferase (PGS1, YCL004W, P25578); Phosphatidate cytidylyltransferase (CDS1, YBR029C, P38221); Cardiolipin synthase (CRD1, YDL142C, Q07560); Lipase 5 (TGL5, YOR081C, Q12043); Lipase 4 (TGL4, YKR089C, P36165); Phosphatidylglycerophosphatase GEP4, mitochondrial (GEP4, YHR100C, P38812); Taz1p (N1NWI7); Cld1p (N1P9W4); Mitochondrial distribution and morphology protein 35 (MDM35, YKL053C-A, O60200); Mitochondrial distribution and morphology protein 10 (MDM10, YAL010C, P18409); Maintenance of mitochondrial morphology protein 1 (MMM1, YLL006W, P41800); Mitochondrial distribution and morphology protein 34 (MDM34, YGL219C, P53083); Phosphatidate cytidylyltransferase, mitochondrial (TAM41, YGR046W, P53230); Protein UPS1, mitochondrial (UPS1, YLR193C, Q05776); Lysophosphatidic acid:oleoyl-CoA acyltransferase 1 (LOA1, YPR139C, Q06508); Mitochondrial distribution and morphology protein 12 (MDM12, YOL009C, Q92328)

Metabolites:
Coenzyme A; Glycerol 3-phosphate; Pyrophosphate; LPA(16:0/0:0); Cytidine triphosphate; Palmityl-CoA; Dihydroxyacetone phosphate; Cytidine monophosphate; NADPH; NADP; hexadec-2-enoyl-CoA; palmitoyl-CoA; hydron; water; phosphate; PA(16:0/16:1(9Z)); CL(14:1(9Z)/15:0/15:0/20:1(13Z)); 1-MLCL(0:0/14:1(9Z)/15:0/15:0); 2-MLCL(14:1(9Z)/15:0/15:0/0:0); CDP-DG(14:1(9Z)/15:0); CDP-DG(15:0/20:1(13Z)); PA(14:1(9Z)/15:0); PGP(16:0/16:0); PG(16:0/16:0); Glycerone phosphate

Pathway: Cardiolipin Biosynthesis CL(14:1(9Z)/15:0/15:0/20:1(13Z)) (PW010713)